AGORA2 Staphylococcus aureus A9781: Squalene and cholesterol synthesis
Organism: Staphylococcus aureus A9781
5 reactions and 5 genes.

1. Hydroxymethylglutaryl CoA synthase (HMGCOAS), EC 2.3.3.10
   CoA + H+ + Hydroxymethylglutaryl-CoA ⇌ Acetoacetyl-CoA + Acetyl-CoA + H2O  (cytosol)
   Genes: SAOG_RS10505

2. Mevalonate Kinase (ATP) Cytosol (MEVK1c)
   ATP + (R)-mevalonate → (R)-5-phosphonatomevalonate(3-) + ADP + H+  (cytosol)
   Genes: SAOG_RS04775

3. Phosphomevalonate Kinase, Cytosol (PMEVKc)
   (R)-5-phosphonatomevalonate(3-) + ATP → (R)-5-Diphosphomevalonate + ADP  (cytosol)
   Genes: SAOG_RS04785

4. Diphosphomevalonate Decarboxylase, Cytosol (DPMVDc)
   (R)-5-Diphosphomevalonate + ATP → ADP + CO2 + Isopentenyl diphosphate + phosphate  (cytosol)
   Genes: SAOG_RS04780

5. Isopentenyl-Diphosphate D-Isomerase (IPDDI), EC 5.3.3.2
   Isopentenyl diphosphate ⇌ Dimethylallyl diphosphate  (cytosol)
   Genes: SAOG_RS12265

Genes: SAOG_RS04780, SAOG_RS10505, SAOG_RS12265, SAOG_RS04775, SAOG_RS04785